Organism: Saccharomyces cerevisiae
Category: Metabolite Pathway / Metabolic

Summary
The biosynthesis of cardiolipin (CL) begins in the endoplasmic reticulum. Glycerone phosphate interacts with an NADPH resulting in the release of NADP and glycerol 3-phosphate. Glycerol 3-phosphate reacts with glycerol-3-phosphate O-acyltransferase resulting in the release of 1-acyl-sn-glycerol 3-phosphate (lysophosphatidic acid or LysoPA). The resulting compound reacts with an acyl-CoA via lysophosphatidate acyltransferase, resulting in the release of a phosphatidic acid (PA or 1,2-diacyl-sn-glycerol 3-phosphate). Phosphatidic acid is transported to the mitochondrial outer membrane. Once in, it gets transported into the mitochondrial inner membrane. The phosphatidic acid reacts with cytidine triphosphate through a phosphatidate cytidyltransferase resulting in the release of a CDP-diacylglycerol (CDP-DG). The resulting compound reacts with a glycerol 3-phosphate through a CDP-diacylglycerol-glycerol-3-phosphate 3-phosphatidyltransferase resulting in the release of cytidine monophosphate and phosphatidylglycerophosphate (PGP). PGP reacts with phosphatidylglycerophosphatase GEP4 resulting in the release of phosphatidylglycerol (PG). PG reacts with a CDP-DG through a cardiolipin synthase resulting in the release of CL and cytidine monophosphate. Cardiolipin remodelling begins with the removal of an acyl chain to form 1-monolysocardiolipin (1-MLCL) via the lipase Cld1p. This is followed by the enzyme Taz1p transferring an acyl chain from a phospholipid (e.g. phosphatidylcholine) to reform cardiolipin.

Proteins
Glycerol-3-phosphate O-acyltransferase 2 (GPT2, P36148); Glycerol-3-phosphate O-acyltransferase 1 (SCT1, P32784); acyl-CoA:lyso-phospholipid acyltransferase (ALE1, Q08548); Probable 1-acyl-sn-glycerol-3-phosphate acyltransferase (SLC1, P33333); Lipase 4 (TGL4, P36165); Lysophosphatidic acid:oleoyl-CoA acyltransferase 1 (LOA1, Q06508); Lipase 5 (TGL5, Q12043); CDP-diacylglycerol--glycerol-3-phosphate 3-phosphatidyltransferase (PGS1, P25578); Phosphatidate cytidylyltransferase, mitochondrial (TAM41, P53230); Phosphatidylglycerophosphatase GEP4, mitochondrial (GEP4, P38812); Protein UPS1, mitochondrial (UPS1, Q05776); Mitochondrial distribution and morphology protein 34 (MDM34, P53083); Phosphatidate cytidylyltransferase (CDS1, P38221); Mitochondrial distribution and morphology protein 35 (MDM35, O60200); Maintenance of mitochondrial morphology protein 1 (MMM1, P41800); Mitochondrial distribution and morphology protein 10 (MDM10, P18409); Mitochondrial distribution and morphology protein 12 (MDM12, Q92328); Cardiolipin synthase (CMP-forming) (CRD1, Q07560); lipase Cldp1 (CENPK1137D_3078, N1P9W4); transacylase Taz1p (CENPK1137D_1833, N1NWI7)

Metabolites
(2E)-Hexadecenoyl-CoA; 1-MLCL(0:0/16:0/16:0/16:0); 1-palmitoylglycerol 3-phosphate; 2-MLCL(16:0/16:0/16:0/0:0); CDP-DG(12:0/16:1(11Z)); CDP-DG(18:0/18:1(11Z)); CL(12:0/16:1(11Z)/18:0/18:1(11Z)); Coenzyme A; Cytidine monophosphate; Cytidine triphosphate; Glycerol 3-phosphate; Glycerone phosphate; Hydrogen Ion; NADP; NADPH; PA(12:0/16:1(11Z)); PG(16:0/16:0); PGP(16:0/16:0); Palmityl-CoA; Phosphate; Pyrophosphate; Water

Steps
1. Hydrogen Ion + Glycerone phosphate + NADPH => NADP + Glycerol 3-phosphate
2. (2E)-Hexadecenoyl-CoA + Glycerol 3-phosphate => Coenzyme A + 1-palmitoylglycerol 3-phosphate; catalyst: Glycerol-3-phosphate O-acyltransferase (GPT2, SCT1)
3. Palmityl-CoA + 1-palmitoylglycerol 3-phosphate => Coenzyme A + PA(12:0/16:1(11Z)); catalyst: oleoyl-CoA: lysophosphatidate acyltransferase (LOA1, ALE1, TGL4, SLC1, TGL5)
4. Transport: PA(12:0/16:1(11Z)) [Mitochondrial Outer Membrane] => PA(12:0/16:1(11Z)) [Inner Membrane]; transporter: Ups1/Mdm35p heterodimer (UPS1, MDM35)
5. Transport: PA(12:0/16:1(11Z)) [Endoplasmic Reticulum] => PA(12:0/16:1(11Z)) [Mitochondrial Outer Membrane]; transporter: ERMES COMPLEX (MMM1, MDM12, MDM10, MDM34)
6. Cytidine triphosphate + Hydrogen Ion + PA(12:0/16:1(11Z)) => Pyrophosphate + CDP-DG(12:0/16:1(11Z)); catalyst: Phosphatidate cytidylyltransferase (CDS1, TAM41); EC 2.7.7.41
7. Glycerol 3-phosphate + CDP-DG(12:0/16:1(11Z)) => Cytidine monophosphate + PGP(16:0/16:0) + Hydrogen Ion; catalyst: CDP-diacylglycerol--glycerol-3-phosphate 3-phosphatidyltransferase (PGS1); EC 2.7.8.5
8. Water + PGP(16:0/16:0) => PG(16:0/16:0) + Phosphate; catalyst: Phosphatidylglycerophosphatase GEP4, mitochondrial (GEP4); EC 3.1.3.27
9. PG(16:0/16:0) + CDP-DG(18:0/18:1(11Z)) => Cytidine monophosphate + CL(12:0/16:1(11Z)/18:0/18:1(11Z)) + Hydrogen Ion; catalyst: Cardiolipin synthase (CMP-forming) (CRD1); EC 2.7.8.41
10. CL(12:0/16:1(11Z)/18:0/18:1(11Z)) => CL(12:0/16:1(11Z)/18:0/18:1(11Z)) (the change is not specified)
11. CL(12:0/16:1(11Z)/18:0/18:1(11Z)) => 1-MLCL(0:0/16:0/16:0/16:0); catalyst: lipase Cldp1 (CENPK1137D_3078)
12. 1-MLCL(0:0/16:0/16:0/16:0) => 2-MLCL(16:0/16:0/16:0/0:0)
13. 2-MLCL(16:0/16:0/16:0/0:0) => 2-MLCL(16:0/16:0/16:0/0:0) (the change is not specified)
14. 2-MLCL(16:0/16:0/16:0/0:0) => CL(12:0/16:1(11Z)/18:0/18:1(11Z)); catalyst: transacylase Taz1p (CENPK1137D_1833)

References
PMID 8196651, PMID 7961476, PMID 15210723, PMID 7476212, PMID 8789261, PMID 9169874, PMID 11544256, PMID 8196765, PMID 24374639, PMID 7608137, PMID 1332308, PMID 8972579, PMID 8203164

Pathway: Cardiolipin Biosynthesis CL(12:0/16:1(11Z)/18:0/18:1(11Z)) (SMP0006531, PW007329)